BT (cumbof/muODE): L-proline biosynthesis I
Organism: an organism or community that the file does not name
3 reactions and 2 genes.

reaction | equation | compartment | EC | gene rule | PMID
rxn00179_c0: ATP:L-glutamate 5-phosphotransferase | ATP + L-Glutamate <-> ADP + L-Glutamyl 5-phosphate | cytosol | 2.7.2.11 | CP092641_1_1606 | -
rxn02373_c0: L-glutamate-5-semialdehyde:NADP+ 5-oxidoreductase (phosphorylating) | H+ + NADPH + L-Glutamyl 5-phosphate -> Phosphate + NADP + L-Glutamate5-semialdehyde | cytosol | 1.2.1.41 | CP092641_1_1605 | -
rxn02990_c0: (S)-4-Amino-5-oxopentanoate:NADP+ 5-oxidoreductase | NADPH + L-Glutamyl 1-phosphate -> Phosphate + NADP + L-Glutamate1-semialdehyde | cytosol | 1.2.1.41 | CP092641_1_1605 | -